Fatty acid biosynthesis - Ketogulonicigenium vulgare WSH-001
KEGG pathway kvl00061
Organism: Ketogulonicigenium vulgare WSH-001 (Prokaryotes > Bacteria > Alphaproteobacteria > Ketogulonicigenium)
The steps and any description are KEGG's general ones. This genome's genes are matched to them by orthology.
Class: Metabolism > Lipid metabolism

Fatty acid biosynthesis, elongation (module M00083, complete in this genome):
1. Acetyl-[acyl-carrier protein] + Malonyl-[acyl-carrier protein] => Acetoacetyl-[acp]. Acetyl-[acyl-carrier protein] + Malonyl-[acyl-carrier protein] <=> Acetoacetyl-[acp] + CO2 + Acyl-carrier protein (R04355, EC 2.3.1.179, 2.3.1.41). Catalysed by 3-oxoacyl-[acyl-carrier-protein] synthase I: fabB (KVU_2445); 3-oxoacyl-[acyl-carrier-protein] synthase II: fabF (KVU_0647).
2. Acetoacetyl-[acp] <=> (3R)-3-Hydroxybutanoyl-[acyl-carrier protein]. (3R)-3-Hydroxybutanoyl-[acyl-carrier protein] + NADP+ <=> Acetoacetyl-[acp] + NADPH + H+ (R04533, EC 1.1.1.100). Catalysed by 3-oxoacyl-[acyl-carrier protein] reductase: fabG (KVU_0644), KVU_1310, KVU_2131.
3. (3R)-3-Hydroxybutanoyl-[acyl-carrier protein] <=> But-2-enoyl-[acyl-carrier protein]. (3R)-3-Hydroxybutanoyl-[acyl-carrier protein] <=> But-2-enoyl-[acyl-carrier protein] + H2O (R04428, EC 4.2.1.59). Catalysed by 3-hydroxyacyl-[acyl-carrier protein] dehydratase / trans-2-decenoyl-[acyl-carrier protein] isomerase: fabA (KVU_2446); 3-hydroxyacyl-[acyl-carrier-protein] dehydratase: fabZ (KVU_1042).
4. But-2-enoyl-[acyl-carrier protein] <=> Butyryl-[acp]. Butyryl-[acp] + NAD+ <=> But-2-enoyl-[acyl-carrier protein] + NADH + H+ (R04429, EC 1.3.1.9). Catalysed by enoyl-[acyl-carrier protein] reductase I: fabI-2 (KVU_0617), fabI-3 (KVU_2444). Alternatively: Butyryl-[acp] + NADP+ <=> But-2-enoyl-[acyl-carrier protein] + NADPH + H+ (R04430, EC 1.3.1.10). Catalysed by enoyl-[acyl-carrier protein] reductase I: fabI-2, fabI-3.
5. Butyryl-[acp] + Malonyl-[acyl-carrier protein] => 3-Oxohexanoyl-[acp]. Butyryl-[acp] + Malonyl-[acyl-carrier protein] <=> 3-Oxohexanoyl-[acp] + CO2 + Acyl-carrier protein (R04952, EC 2.3.1.179, 2.3.1.41). Catalysed by 3-oxoacyl-[acyl-carrier-protein] synthase I: fabB; 3-oxoacyl-[acyl-carrier-protein] synthase II: fabF.
6. 3-Oxohexanoyl-[acp] <=> (3R)-3-Hydroxyhexanoyl-[acyl-carrier protein]. (3R)-3-Hydroxyhexanoyl-[acyl-carrier protein] + NADP+ <=> 3-Oxohexanoyl-[acp] + NADPH + H+ (R04953, EC 1.1.1.100). Catalysed by 3-oxoacyl-[acyl-carrier protein] reductase: fabG, KVU_1310, KVU_2131.
7. (3R)-3-Hydroxyhexanoyl-[acyl-carrier protein] <=> trans-Hex-2-enoyl-[acp]. (3R)-3-Hydroxyhexanoyl-[acyl-carrier protein] <=> trans-Hex-2-enoyl-[acp] + H2O (R04954, EC 4.2.1.59). Catalysed by 3-hydroxyacyl-[acyl-carrier protein] dehydratase / trans-2-decenoyl-[acyl-carrier protein] isomerase: fabA; 3-hydroxyacyl-[acyl-carrier-protein] dehydratase: fabZ.
8. trans-Hex-2-enoyl-[acp] <=> Hexanoyl-[acp]. Hexanoyl-[acp] + NAD+ <=> trans-Hex-2-enoyl-[acp] + NADH + H+ (R04955, EC 1.3.1.9). Catalysed by enoyl-[acyl-carrier protein] reductase I: fabI-2, fabI-3. Alternatively: Hexanoyl-[acp] + NADP+ <=> trans-Hex-2-enoyl-[acp] + NADPH + H+ (R04956, EC 1.3.1.10). Catalysed by enoyl-[acyl-carrier protein] reductase I: fabI-2, fabI-3.
9. Hexanoyl-[acp] + Malonyl-[acyl-carrier protein] => 3-Oxooctanoyl-[acp]. Hexanoyl-[acp] + Malonyl-[acyl-carrier protein] <=> 3-Oxooctanoyl-[acp] + CO2 + Acyl-carrier protein (R04957, EC 2.3.1.179, 2.3.1.41). Catalysed by 3-oxoacyl-[acyl-carrier-protein] synthase I: fabB; 3-oxoacyl-[acyl-carrier-protein] synthase II: fabF.
10. 3-Oxooctanoyl-[acp] <=> (3R)-3-Hydroxyoctanoyl-[acyl-carrier protein]. (3R)-3-Hydroxyoctanoyl-[acyl-carrier protein] + NADP+ <=> 3-Oxooctanoyl-[acp] + NADPH + H+ (R04536, EC 1.1.1.100). Catalysed by 3-oxoacyl-[acyl-carrier protein] reductase: fabG, KVU_1310, KVU_2131.
11. (3R)-3-Hydroxyoctanoyl-[acyl-carrier protein] <=> trans-Oct-2-enoyl-[acp]. (3R)-3-Hydroxyoctanoyl-[acyl-carrier protein] <=> trans-Oct-2-enoyl-[acp] + H2O (R04537, EC 4.2.1.59). Catalysed by 3-hydroxyacyl-[acyl-carrier protein] dehydratase / trans-2-decenoyl-[acyl-carrier protein] isomerase: fabA; 3-hydroxyacyl-[acyl-carrier-protein] dehydratase: fabZ.
12. trans-Oct-2-enoyl-[acp] <=> Octanoyl-[acp]. Octanoyl-[acp] + NAD+ <=> trans-Oct-2-enoyl-[acp] + NADH + H+ (R04958, EC 1.3.1.9). Catalysed by enoyl-[acyl-carrier protein] reductase I: fabI-2, fabI-3. Alternatively: Octanoyl-[acp] + NADP+ <=> trans-Oct-2-enoyl-[acp] + NADPH + H+ (R04959, EC 1.3.1.10). Catalysed by enoyl-[acyl-carrier protein] reductase I: fabI-2, fabI-3.
13. Octanoyl-[acp] + Malonyl-[acyl-carrier protein] => 3-Oxodecanoyl-[acp]. Octanoyl-[acp] + Malonyl-[acyl-carrier protein] <=> 3-Oxodecanoyl-[acp] + CO2 + Acyl-carrier protein (R04960, EC 2.3.1.179, 2.3.1.41). Catalysed by 3-oxoacyl-[acyl-carrier-protein] synthase I: fabB; 3-oxoacyl-[acyl-carrier-protein] synthase II: fabF.
14. 3-Oxodecanoyl-[acp] <=> (3R)-3-Hydroxydecanoyl-[acyl-carrier protein]. (3R)-3-Hydroxydecanoyl-[acyl-carrier protein] + NADP+ <=> 3-Oxodecanoyl-[acp] + NADPH (R04534, EC 1.1.1.100). Catalysed by 3-oxoacyl-[acyl-carrier protein] reductase: fabG, KVU_1310, KVU_2131.
15. (3R)-3-Hydroxydecanoyl-[acyl-carrier protein] <=> trans-Dec-2-enoyl-[acp]. (3R)-3-Hydroxydecanoyl-[acyl-carrier protein] <=> trans-Dec-2-enoyl-[acp] + H2O (R04535, EC 4.2.1.59). Catalysed by 3-hydroxyacyl-[acyl-carrier protein] dehydratase / trans-2-decenoyl-[acyl-carrier protein] isomerase: fabA; 3-hydroxyacyl-[acyl-carrier-protein] dehydratase: fabZ.
16. trans-Dec-2-enoyl-[acp] <=> Decanoyl-[acp]. Decanoyl-[acp] + NAD+ <=> trans-Dec-2-enoyl-[acp] + NADH + H+ (R04961, EC 1.3.1.9). Catalysed by enoyl-[acyl-carrier protein] reductase I: fabI-2, fabI-3. Alternatively: Decanoyl-[acp] + NADP+ <=> trans-Dec-2-enoyl-[acp] + NADPH + H+ (R04962, EC 1.3.1.10). Catalysed by enoyl-[acyl-carrier protein] reductase I: fabI-2, fabI-3.
17. Decanoyl-[acp] + Malonyl-[acyl-carrier protein] => 3-Oxododecanoyl-[acp]. Decanoyl-[acp] + Malonyl-[acyl-carrier protein] <=> 3-Oxododecanoyl-[acp] + CO2 + Acyl-carrier protein (R04963, EC 2.3.1.179, 2.3.1.41). Catalysed by 3-oxoacyl-[acyl-carrier-protein] synthase I: fabB; 3-oxoacyl-[acyl-carrier-protein] synthase II: fabF.
18. 3-Oxododecanoyl-[acp] <=> (3R)-3-Hydroxydodecanoyl-[acyl-carrier protein]. (3R)-3-Hydroxydodecanoyl-[acyl-carrier protein] + NADP+ <=> 3-Oxododecanoyl-[acp] + NADPH + H+ (R04964, EC 1.1.1.100). Catalysed by 3-oxoacyl-[acyl-carrier protein] reductase: fabG, KVU_1310, KVU_2131.
19. (3R)-3-Hydroxydodecanoyl-[acyl-carrier protein] <=> trans-Dodec-2-enoyl-[acp]. (3R)-3-Hydroxydodecanoyl-[acyl-carrier protein] <=> trans-Dodec-2-enoyl-[acp] + H2O (R04965, EC 4.2.1.59). Catalysed by 3-hydroxyacyl-[acyl-carrier protein] dehydratase / trans-2-decenoyl-[acyl-carrier protein] isomerase: fabA; 3-hydroxyacyl-[acyl-carrier-protein] dehydratase: fabZ.
20. trans-Dodec-2-enoyl-[acp] <=> Dodecanoyl-[acyl-carrier protein]. Dodecanoyl-[acyl-carrier protein] + NAD+ <=> trans-Dodec-2-enoyl-[acp] + NADH + H+ (R04724, EC 1.3.1.9). Catalysed by enoyl-[acyl-carrier protein] reductase I: fabI-2, fabI-3. Alternatively: Dodecanoyl-[acyl-carrier protein] + NADP+ <=> trans-Dodec-2-enoyl-[acp] + NADPH + H+ (R04725, EC 1.3.1.10). Catalysed by enoyl-[acyl-carrier protein] reductase I: fabI-2, fabI-3.
21. Dodecanoyl-[acyl-carrier protein] + Malonyl-[acyl-carrier protein] => 3-Oxotetradecanoyl-[acp]. Dodecanoyl-[acyl-carrier protein] + Malonyl-[acyl-carrier protein] <=> 3-Oxotetradecanoyl-[acp] + CO2 + Acyl-carrier protein (R04726, EC 2.3.1.179, 2.3.1.41). Catalysed by 3-oxoacyl-[acyl-carrier-protein] synthase I: fabB; 3-oxoacyl-[acyl-carrier-protein] synthase II: fabF.
22. 3-Oxotetradecanoyl-[acp] <=> (3R)-3-Hydroxytetradecanoyl-[acyl-carrier protein]. (3R)-3-Hydroxytetradecanoyl-[acyl-carrier protein] + NADP+ <=> 3-Oxotetradecanoyl-[acp] + NADPH + H+ (R04566, EC 1.1.1.100). Catalysed by 3-oxoacyl-[acyl-carrier protein] reductase: fabG, KVU_1310, KVU_2131.
23. (3R)-3-Hydroxytetradecanoyl-[acyl-carrier protein] <=> trans-Tetradec-2-enoyl-[acp]. (3R)-3-Hydroxytetradecanoyl-[acyl-carrier protein] <=> trans-Tetradec-2-enoyl-[acp] + H2O (R04568, EC 4.2.1.59). Catalysed by 3-hydroxyacyl-[acyl-carrier protein] dehydratase / trans-2-decenoyl-[acyl-carrier protein] isomerase: fabA; 3-hydroxyacyl-[acyl-carrier-protein] dehydratase: fabZ.
24. trans-Tetradec-2-enoyl-[acp] <=> Tetradecanoyl-[acp]. Tetradecanoyl-[acp] + NAD+ <=> trans-Tetradec-2-enoyl-[acp] + NADH + H+ (R04966, EC 1.3.1.9). Catalysed by enoyl-[acyl-carrier protein] reductase I: fabI-2, fabI-3. Alternatively: Tetradecanoyl-[acp] + NADP+ <=> trans-Tetradec-2-enoyl-[acp] + NADPH + H+ (R04967, EC 1.3.1.10). Catalysed by enoyl-[acyl-carrier protein] reductase I: fabI-2, fabI-3.
25. Tetradecanoyl-[acp] + Malonyl-[acyl-carrier protein] => 3-Oxohexadecanoyl-[acp]. Tetradecanoyl-[acp] + Malonyl-[acyl-carrier protein] <=> 3-Oxohexadecanoyl-[acp] + CO2 + Acyl-carrier protein (R04968, EC 2.3.1.179, 2.3.1.41). Catalysed by 3-oxoacyl-[acyl-carrier-protein] synthase I: fabB; 3-oxoacyl-[acyl-carrier-protein] synthase II: fabF.
26. 3-Oxohexadecanoyl-[acp] <=> (3R)-3-Hydroxypalmitoyl-[acyl-carrier protein]. (3R)-3-Hydroxypalmitoyl-[acyl-carrier protein] + NADP+ <=> 3-Oxohexadecanoyl-[acp] + NADPH + H+ (R04543, EC 1.1.1.100). Catalysed by 3-oxoacyl-[acyl-carrier protein] reductase: fabG, KVU_1310, KVU_2131.
27. (3R)-3-Hydroxypalmitoyl-[acyl-carrier protein] <=> trans-Hexadec-2-enoyl-[acp]. (3R)-3-Hydroxypalmitoyl-[acyl-carrier protein] <=> trans-Hexadec-2-enoyl-[acp] + H2O (R04544, EC 4.2.1.59). Catalysed by 3-hydroxyacyl-[acyl-carrier protein] dehydratase / trans-2-decenoyl-[acyl-carrier protein] isomerase: fabA; 3-hydroxyacyl-[acyl-carrier-protein] dehydratase: fabZ.
28. trans-Hexadec-2-enoyl-[acp] <=> Hexadecanoyl-[acp]. Hexadecanoyl-[acp] + NAD+ <=> trans-Hexadec-2-enoyl-[acp] + NADH + H+ (R04969, EC 1.3.1.9). Catalysed by enoyl-[acyl-carrier protein] reductase I: fabI-2, fabI-3. Alternatively: Hexadecanoyl-[acp] + NADP+ <=> trans-Hexadec-2-enoyl-[acp] + NADPH + H+ (R04970, EC 1.3.1.10). Catalysed by enoyl-[acyl-carrier protein] reductase I: fabI-2, fabI-3.

Fatty acid biosynthesis, initiation (module M00082, partly present):
1. Acetyl-CoA <=> Malonyl-CoA. ATP + Acetyl-CoA + HCO3- <=> ADP + Orthophosphate + Malonyl-CoA (R00742, EC 6.4.1.2). Catalysed by acetyl-CoA carboxylase, biotin carboxylase subunit: accC (KVU_1217), accC1 (KVU_1344); acetyl-CoA carboxylase carboxyl transferase subunit beta: accD (KVU_0044); acetyl-CoA carboxylase biotin carboxyl carrier protein: accB (KVU_1216), KVU_1345.
2. Malonyl-CoA => Malonyl-[acyl-carrier protein]. Malonyl-CoA + Acyl-carrier protein <=> CoA + Malonyl-[acyl-carrier protein] (R01626, EC 2.3.1.39). Catalysed by [acyl-carrier-protein] S-malonyltransferase: fabD (KVU_0643).
3. From the substrate of step 1: Acetyl-CoA => Acetyl-[acyl-carrier protein]. Reaction R01624. No gene is listed for this step.
4. Acetyl-[acyl-carrier protein] + Malonyl-[acyl-carrier protein] => Acetoacetyl-[acp]. Reaction R04355 (fabB, fabF), as in step 1 of module M00083.
Alternative to steps 3-4: Acetyl-CoA + Malonyl-[acyl-carrier protein] => Acetoacetyl-[acp]. Acetyl-CoA + Malonyl-[acyl-carrier protein] <=> Acetoacetyl-[acp] + CoA + CO2 (R10707, EC 2.3.1.180). Catalysed by 3-oxoacyl-[acyl-carrier-protein] synthase III: fabH (KVU_0874), fabH (KVU_PA0227).

Further reactions:
Acyl-[acyl-carrier protein] + Malonyl-[acyl-carrier protein] => 3-Oxoacyl-[acyl-carrier protein]. Acyl-[acyl-carrier protein] + Malonyl-[acyl-carrier protein] <=> 3-Oxoacyl-[acyl-carrier protein] + CO2 + Acyl-carrier protein (R02768, EC 2.3.1.179, 2.3.1.41). Catalysed by 3-oxoacyl-[acyl-carrier-protein] synthase I: fabB; 3-oxoacyl-[acyl-carrier-protein] synthase II: fabF.
3-Oxoacyl-[acyl-carrier protein] <=> (3R)-3-Hydroxyacyl-[acyl-carrier protein]. (3R)-3-Hydroxyacyl-[acyl-carrier protein] + NADP+ <=> 3-Oxoacyl-[acyl-carrier protein] + NADPH + H+ (R02767, EC 1.1.1.100). Catalysed by 3-oxoacyl-[acyl-carrier protein] reductase: fabG, KVU_1310, KVU_2131.
(3R)-3-Hydroxyacyl-[acyl-carrier protein] <=> trans-2,3-Dehydroacyl-[acyl-carrier protein]. (3R)-3-Hydroxyacyl-[acyl-carrier protein] <=> trans-2,3-Dehydroacyl-[acyl-carrier protein] + H2O (R10208, EC 4.2.1.59). Catalysed by 3-hydroxyacyl-[acyl-carrier protein] dehydratase / trans-2-decenoyl-[acyl-carrier protein] isomerase: fabA; 3-hydroxyacyl-[acyl-carrier-protein] dehydratase: fabZ.
trans-2,3-Dehydroacyl-[acyl-carrier protein] <=> Acyl-[acyl-carrier protein]. Acyl-[acyl-carrier protein] + NAD+ <=> trans-2,3-Dehydroacyl-[acyl-carrier protein] + NADH + H+ (R01403, EC 1.3.1.9). Catalysed by enoyl-[acyl-carrier protein] reductase I: fabI-2, fabI-3.
trans-2,3-Dehydroacyl-[acyl-carrier protein] <=> Acyl-[acyl-carrier protein]. Acyl-[acyl-carrier protein] + NADP+ <=> trans-2,3-Dehydroacyl-[acyl-carrier protein] + NADPH + H+ (R01404, EC 1.3.1.10). Catalysed by enoyl-[acyl-carrier protein] reductase I: fabI-2, fabI-3.
Hexadecanoyl-[acp] + Malonyl-[acyl-carrier protein] => 3-Oxostearoyl-[acp]. Hexadecanoyl-[acp] + Malonyl-[acyl-carrier protein] <=> 3-Oxostearoyl-[acp] + Acyl-carrier protein + CO2 (R07762, EC 2.3.1.179, 2.3.1.41). Catalysed by 3-oxoacyl-[acyl-carrier-protein] synthase I: fabB; 3-oxoacyl-[acyl-carrier-protein] synthase II: fabF.
3-Oxostearoyl-[acp] <=> (3R)-3-Hydroxyoctadecanoyl-[acyl-carrier protein]. 3-Oxostearoyl-[acp] + NADPH + H+ <=> (3R)-3-Hydroxyoctadecanoyl-[acyl-carrier protein] + NADP+ (R07763, EC 1.1.1.100). Catalysed by 3-oxoacyl-[acyl-carrier protein] reductase: fabG, KVU_1310, KVU_2131.
(3R)-3-Hydroxyoctadecanoyl-[acyl-carrier protein] <=> (2E)-Octadecenoyl-[acp]. (3R)-3-Hydroxyoctadecanoyl-[acyl-carrier protein] <=> (2E)-Octadecenoyl-[acp] + H2O (R07764, EC 2.3.1.-, 4.2.1.-). Catalysed by 3-hydroxyacyl-[acyl-carrier-protein] dehydratase: fabZ.
(2E)-Octadecenoyl-[acp] <=> Octadecanoyl-[acyl-carrier protein]. (2E)-Octadecenoyl-[acp] + NADH + H+ <=> Octadecanoyl-[acyl-carrier protein] + NAD+ (R07765, EC 1.3.1.9). Catalysed by enoyl-[acyl-carrier protein] reductase I: fabI-2, fabI-3.
trans-Dec-2-enoyl-[acp] <=> cis-Dec-3-enoyl-[acp] (R07639, EC 5.3.3.14). Catalysed by 3-hydroxyacyl-[acyl-carrier protein] dehydratase / trans-2-decenoyl-[acyl-carrier protein] isomerase: fabA.

Other genes on the map:
acpP (KVU_0645): putative acyl carrier protein (Fatty acid synthase acyl carrier protein) [K02078]
KVU_1596: hypothetical protein [K02078]
KVU_1599: Acyl carrier protein [K02078]

Modules complete in this genome:
Fatty acid biosynthesis, elongation (M00083)
